One subsystem of 1126011.4 (emmamglass/PATHGENN), a genome-scale metabolic model of Listeria monocytogenes 07PF0776: 3 reactions and 2 genes.
The model file names no subsystems; reactions are grouped by the subsystem or pathway that their identifiers have in BiGG, VMH, KEGG or MetaCyc, so a group may be only a fragment of its pathway.
Identifiers like vir:X953_15095 are KEGG genes, often of other species, which seem to stand in for this genome's matching genes.

reaction | equation | compartment | EC | gene rule | PMID
Estrone 3-sulfate sulfohydrolase | Estrone 3-sulfate + H2O → Estrone + Sulfate + H+ | cytosol | 3.1.6.1, 3.1.6.2 | vir:X953_15095 | -
5alpha-pregnane-3,20-dione:NADP+ 5-oxidoreductase | 5alpha-Pregnane-3,20-dione + NADP ⇌ Progesterone + NADPH + H+ | cytosol | 1.3.1.22, 1.3.1.30 | lla:L176238 | -
5alpha-Dihydrodeoxycorticosterone:NADP+ 5-oxidoreductase | DOC + NADPH + H+ ⇌ Allopregnane-21-ol-3,20-dione + NADP | cytosol | 1.3.1.30 | lla:L176238 | -

Subsystem: Steroid hormone biosynthesis